Pathway: Other types of O-glycan biosynthesis - Corynebacterium pseudotuberculosis 267
KEGG pathway cor00514
Organism: Corynebacterium pseudotuberculosis 267 (Prokaryotes > Bacteria > Actinomycetota > Corynebacterium)
The steps and any description are KEGG's general ones. This genome's genes are matched to them by orthology.
Class: Metabolism > Glycan biosynthesis and metabolism

[Reactions]
* Dolichyl phosphate D-mannose + [Protein]-L-serine <=> Dolichyl phosphate + G13027 (R07620, EC 2.4.1.109). Catalysed by dolichyl-phosphate-mannose-protein mannosyltransferase: Cp267_0704.
